Exchange and demand reactions in Escherichia coli str. K-12 substr. MG1655
Subsystem of iML1515_standlized (Lactobacillus_reuteri_MM41A_GEM), a genome-scale metabolic model of Escherichia coli str. K-12 substr. MG1655. It holds 331 reactions.

Boundary reactions, extracellular space, leaves the system: N-Acetyl-D-glucosamine; Cellobiose; Choline; Adenine; 4-Aminobutanoate; Acetate; 2-Oxoglutarate; L-Alanine; L-Arginine; L-Aspartate; Cytidine; Deoxycytidine; Fumarate; L-Glutamate; Guanine; L-Methionine; L-Methionine Sulfoxide; L-Carnitine; D-Gluconate; L-Glutamine; Glycerol; D-Mannose; D-Ribose; D-Sorbitol; Uracil; L-Valine; Xanthine; Hypoxanthine; L-Isoleucine; L-Lactate; L-Leucine; Nitrate; Ornithine; L-Proline; Pyruvate; Succinate; Thymidine; L-Tyrosine; Biotin; Putrescine; Spermidine; Thymine; Xanthosine; Allantoin; Deoxyguanosine; L-Arabinose; D-Fructose; D-Galactose; D-Xylose; Deoxyuridine; Formate; Glycine; Hydrogen; L-Lysine; L-Serine; Thiamin; L-Tryptophan; Deoxyinosine; FMN; Oxidized glutathione; Acetaldehyde; Melibiose; Sucrose; Trehalose; Trimethylamine N-oxide; Meso-2,6-Diaminoheptanedioate; N-Acetylneuraminate; AMP; Dihydroxyacetone; L-Fucose; D-Glyceraldehyde; L-Rhamnose; Tetradecanoate (n-C14:0); Glycolate; D-Glucose 6-phosphate; 2-Dehydro-3-deoxy-D-gluconate; D-Galactarate; L-Idonate; Indole; 3-hydroxycinnamic acid; N-Acetyl-D-mannosamine; D-Galacturonate; Butyrate (n-C4:0); Cob(I)alamin; Gamma-butyrobetaine; Trimethylamine; Maltotriose; Hexadecenoate (n-C16:1); NMN; Urea; D-Fructose 6-phosphate; D-Lactate; Tetradecenoate (n-C14:1); Hydrogen sulfide; Reduced glutathione; D-Methionine; L-tartrate; Taurine; Maltopentaose; D-Glucuronate; S-Methyl-L-methionine; Acetoacetate; Adenosine; Inosine; Glycerol 3-phosphate; Lactose; Nicotinate; Octadecanoate (n-C18:0); Deoxyadenosine; D-Serine; D-Glucosamine 6-phosphate; 1,5-Diaminopentane; Octadecenoate (n-C18:1); Cyanate; D-Galactonate; Glycine betaine; Sulfite; L-Ascorbate; Beta-Alanine; Agmatine; Myo-Inositol hexakisphosphate; Phosphonate; Hexanoate (n-C6:0); L-Lyxose; N-Acetylmuramate; Decanoate (n-C10:0); D-Allose; Octanoate (n-C8:0); L-Xylulose; GDP; GTP; D-Fructuronate; Methane; Flavin adenine dinucleotide oxidized; Fe(III)dicitrate; Fe(III)hydroxamate; Ferrichrome; Fe-enterobactin; Generic ferrioxamine-Fe-III; Cobinamide; Aerobactin; Coprogen; Adenosylcobalamin; Propionate (n-C3:0); Nitric oxide; Methanol; Protoheme; D-Malate; Methanesulfonate; 2',3'-Cyclic AMP.

Boundary reactions, extracellular space, leaves the system: 2',3'-Cyclic GMP; 2',3'-Cyclic UMP; 3 AMP; Guanosine 3 phosphate; 3 UMP; (R)-Glycerate; (enterobacterial common antigen)x4 core oligosaccharide lipid A; Mercury charged 2; Sulfoacetate; Butanesulfonate; Ethanesulfonate; Tyramine; IMP; Cadmium; Fe(III)hydoxamate, unloaded; 2,3-diaminopropionate; Enterochelin; Ferrichrome minus Fe(III); Cys Gly; N,N'-diacetylchitobiose; GMP; Hydrogen peroxide; UMP; Pyridoxamine; Ethanolamine; Fructoselysine; Phosphoethanolamine KDO(2)-lipid (A); Hepta-acylated core oligosaccharide lipid A (E. coli); D-Alanine; Hexadecanoate (n-C16:0); D-Glucarate; D-Mannitol; L-Asparagine; L-Malate; Nitrite; Dodecanoate (n-C12:0); Alpha-D-Ribose 5-phosphate; Glycerol 2-phosphate; Maltose; (R)-Pantothenate; Citrate; D-Glucosamine; Myo-Inositol; L-Phenylalanine; L-Threonine; Uridine; Hepta-acylated KDO(2)-lipid (A); CMP; Maltohexaose; Cytosine; Ethanol; L-Histidine; Dimethyl sulfoxide; (S)-Propane-1,2-diol; Phenylpropanoate; N-Acetyl-D-glucosamine 1-phosphate; Galactitol; D-Glucuronate 1-phosphate; L-Threonine O-3-phosphate; Pyridoxine; L-Cysteine; Guanosine; Orotate; Beta D-Galactose; DUMP; Superoxide anion; Alpha-D-Galactose 1-phosphate; DCMP; 2',3'-Cyclic CMP; 3 CMP; Shikimate; Silver; D-Cysteine; O-Acetyl-L-serine; Cu+; Aerobactin minus Fe3; Dopamine; L-Homoserine; L-alanine-D-glutamate-meso-2,6-diaminoheptanedioate-D-alanine; L-alanine-D-glutamate-meso-2,6-diaminoheptanedioate; N-Acetyl-D-glucosamine(anhydrous)N-Acetylmuramic acid; Formaldehyde; Sn-Glycero-3-phosphoethanolamine; Phenylacetaldehyde; N-Acetyl-D-galactosamine; Sulfur dioxide; Dimethyl sulfide; N-Acetyl-D-galactosamine 1-phosphate; Hydrogen cyanide; Phosphotyrosine; UDP-N-acetyl-D-glucosamine; UDP-N-acetyl-D-galactosamine; UDPglucose; UDPgalactose; UDP-D-glucuronate; 1,4-alpha-D-glucan; O-Phospho-L-serine; Arsenite; Thiocyanate; Ferric 2,3-dihydroxybenzoylserine; Ferroxamine minus Fe(3); Sn-Glycero-3-phosphocholine; Glycerophosphoglycerol; Sn-Glycero-3-phospho-1-inositol; Glycerophosphoserine; Phenethylamine; 3,4-Dihydroxyphenylacetaldehyde; Xanthosine 5'-phosphate; DAMP; DIMP C10H12N4O7P; Isethionic acid; DGMP; 4-Hydroxyphenylacetaldehyde; 2(alpha-D-Mannosyl)-D-glycerate; L-methionine-R-sulfoxide; 3-(3-hydroxy-phenyl)propionate; D-Mannose 6-phosphate; Thiosulfate; Nitrous oxide; Maltotetraose; Lipoate; Pyridoxal; D-Glucose 1-phosphate; D-Alanyl-D-alanine; DTMP; L-Prolinylglycine; (R)-Propane-1,2-diol; Urate; Coprogen unloaded (no Fe(III)); D-tartrate; D-Carnitine; Psicoselysine; L-Galactonate; 5-Dehydro-D-gluconate; Propanal; L-alanine-D-glutamate; L-alanine-L-glutamate; Tetracycline; Minocycline; Doxorubicin; Fusidic acid; Chloramphenicol; Novobiocin; Rifampin; Quinate; 3-Hydroxypropanoate; 5-Methylthio-D-ribose; Arbutin; D-Xylonate; (2R,4S)-2-methyl-2,3,3,4-tetrahydroxytetrahydrofuran.

Boundary reactions, extracellular space, leaves the system: 2,3-Dihydroxypropane-1-sulfonate; Cesium ion; Methylphosphonic acid; Sulphoquinovose; 4-aminobenzoyl-glutamate; 1-O-methyl-Beta-D-glucuronate; 2 Deoxy D glucose.

Boundary reactions, extracellular space, both ways: Phosphate; H+; Iron (Fe3+); Manganese; CO2; Fe2+; D-Glucose; Zinc; Magnesium; Calcium; Nickel; Copper; Co2+; Selenate; H2O; Ammonium; Molybdate; Sulfate; Potassium; Sodium; O2; Chloride; Tungstate; Selenite.